KBase model GCF_000214785.1, a genome-scale metabolic model of Lactobacillus kefiranofaciens subsp. kefiranofaciens: subsystems with one or two reactions
The model file names no subsystems; reactions are grouped by the subsystem or pathway that their identifiers have in BiGG, VMH, KEGG or MetaCyc, so a group may be only a fragment of its pathway.

- S-Ribosylhomocysteine → Homocysteine + 4-5-dihydroxy-2-3-pentanedione in the cytosol. S-ribosylhomocysteine lyase (EC 4.4.1.21), encoded by WANG_RS09665 and WANG_RS07240.
Subsystem: S-adenosyl-L-methionine cycle I

- ATP + D-fructose-6-phosphate ⇌ ADP + H+ + D-fructose-1,6-bisphosphate in the cytosol. ATP:D-fructose-6-phosphate 1-phosphotransferase (EC 2.7.1.11), encoded by WANG_RS03910.
- D-fructose-1,6-bisphosphate ⇌ Glycerone-phosphate + Glyceraldehyde3-phosphate in the cytosol. D-fructose-1,6-bisphosphate D-glyceraldehyde-3-phosphate-lyase (glycerone-phosphate-forming) (EC 4.1.2.13), encoded by WANG_RS01205.
Subsystem: Methane metabolism

- H2O + LACT ⇌ D-Glucose + Galactose in the cytosol. Lactose galactohydrolase (EC 3.2.1.108, 3.2.1.23), encoded by WANG_RS01710 or WANG_RS01725 or WANG_RS01705.
- H2O + Arbutin-6P ⇌ D-glucose-6-phosphate + Quinol in the cytosol. Arbutin 6-phosphate glucohydrolase (EC 3.2.1.86), encoded by WANG_RS04225.
Subsystem: Alternate Carbon Metabolism

- H2O + PPi → 2 Phosphate + H+ in the cytosol. diphosphate phosphohydrolase (EC 3.6.1.1), encoded by WANG_RS03045.
Subsystem: (aminomethyl)phosphonate degradation

- H2S2O3 + O-Acetyl-L-serine + trdrd → Acetate + H+ + Sulfite + L-Cysteine + trdox in the cytosol. O3-acetyl-L-serine:thiosulfate 2-amino-2-carboxyethyltransferase (reducing, L-cysteine-forming) (EC 2.5.1.47, 2.5.1.49), encoded by WANG_RS02590.
Subsystem: Cysteine Metabolism

- ATP + Acetate ⇌ ADP + Acetylphosphate in the cytosol. ATP:acetate phosphotransferase (EC 2.7.2.1, 2.7.2.15), encoded by WANG_RS01670 and WANG_RS04985 and WANG_RS07650.
- Phosphate + Acetyl-CoA ⇌ CoA + Acetylphosphate in the cytosol. acetyl-CoA:phosphate acetyltransferase (EC 2.3.1.8), encoded by WANG_RS05135.
Subsystem: Taurine and hypotaurine metabolism

- H2O [cytosol] → H2O [extracellular space]. H2Ot5, no gene assigned.
Subsystem: Transport, Vacuolar

- S-Dihydroorotate + Menaquinone 8 → Orotate + Menaquinol 8 in the cytosol. dihydroorotic acid (menaquinone-8) (EC 1.3.3.1), encoded by WANG_RS01920.
Subsystem: Purine and Pyrimidine Biosynthesis

- 2 Acetyl-CoA ⇌ CoA + Acetoacetyl-CoA in the cytosol. Acetyl-CoA:acetyl-CoA C-acetyltransferase (EC 2.3.1.9), encoded by WANG_RS05525 or WANG_RS05525.
- 8 NADH + 9 Acetyl-CoA + 7 H2O2 + 9 H+ → 8 H2O + 8 NAD + 7 O2 + 8 CoA + Octadecenoyl-CoA in the cytosol. Fatty acid oxidation (double bond on odd num. carbon), peroxisomal, no gene assigned.
Subsystem: Fatty Acid Degradation

- UDP-N-acetyl-D-mannosamine + Undecaprenyl diphospho N-acetyl-glucosamine ⇌ UDP + N-Acetyl-beta-D-mannosaminyl-1,4-N-acetyl-D- glucosaminyldiphosphoundecaprenol in the cytosol. UDP-N-acetyl-D-mannosamine:N-acetyl-beta-D-glucosaminyldiphosphoundecaprenol beta-1,4-N-acetylmannosaminyltransferase (EC 2.4.1.187), encoded by WANG_RS06250.
Subsystem: poly(ribitol phosphate) wall teichoic acid biosynthesis I (B. subtilis)

- Glycerol [cytosol] ⇌ Glycerol [extracellular space]. glycerol transport in/out via diffusion reversible, encoded by WANG_RS11450.
Subsystem: glycerol degradation I

- Isopentenyldiphosphate + all-trans-Hexaprenyl diphosphate → PPi + H+ + all-trans-Heptaprenyl diphosphate in the cytosol. trans-hexaprenyltranstransferase (EC 2.5.1.-, 2.5.1.30), encoded by WANG_RS01000.
Subsystem: Teichoic acid biosynthesis

- Glycerol-3-phosphate + strcoa → CoA + 1-octadecanoyl-sn-glycerol 3-phosphate in the cytosol. acyl-CoA:sn-glycerol-3-phosphate 1-O-acyltransferase (EC 2.3.1.15), encoded by WANG_RS02295 and WANG_RS03065.
Subsystem: superpathway of phospholipid biosynthesis I (bacteria)

- Sedoheptulose 1,7-bisphosphate ⇌ Glycerone-phosphate + D-Erythrose4-phosphate in the cytosol. Sedoheptulose 1,7-bisphosphate D-glyceraldehyde-3-phosphate-lyase (EC 4.1.2.-, 4.1.2.13), encoded by WANG_RS01205.
- Phosphate + D-fructose-6-phosphate → H2O + Acetylphosphate + D-Erythrose4-phosphate in the cytosol. D-fructose-6-phosphate D-erythrose-4-phosphate-lyase (adding phosphate; acetyl-phosphate-forming) (EC 4.1.2.22), encoded by WANG_RS05635.
Subsystem: Carbon fixation in photosynthetic organisms

- ATP + NH3 + Undecaprenyl-diphospho-N-acetylmuramoyl-(N-acetylglucosamine)-L-alanyl-D-glutamyl-L-lysyl-D-alanyl-D-alanine → ADP + Phosphate + H+ + Undecaprenyl-diphospho-N-acetylmuramoyl-(N-acetylglucosamine)-L-alanyl-D-glutaminyl-L-lysyl-D-alanyl-D-alanine in the cytosol. Undecaprenyl-diphospho-N-acetylmuramoyl-(N-acetylglucosamine)- (EC 6.3.1.2), encoded by WANG_RS01650.
Subsystem: Peptidoglycan Metabolism

- H2O + Acetyl-CoA + Acetoacetyl-CoA → CoA + H+ + HMG-CoA in the cytosol. acetyl-CoA:acetoacetyl-CoA C-acetyltransferase (thioester-hydrolysing, carboxymethyl-forming) (EC 2.3.3.10, 4.1.3.5), encoded by WANG_RS05515.
- Succinate + Acetoacetyl-CoA → Succinyl-CoA + Acetoacetate in the cytosol. succinyl-CoA:acetoacetate CoA-transferase (EC 2.8.3.5), no gene assigned.
Subsystem: Synthesis and degradation of ketone bodies

- 2-Oxo-6-aminocaproate → H2O + H+ + delta1-Piperideine-2-carboxylate in the cytosol. 6-Amino-2-oxohexanoate cyclation, no gene assigned.
Subsystem: Lysine degradation

- Fumarate + Menaquinol 8 ⇌ Succinate + Menaquinone 8 in the cytosol. fumarate reductase (EC 1.3.99.1), encoded by WANG_RS10320 and WANG_RS04130 and WANG_RS08890.
- Fumarate + 2-Demethylmenaquinol 8 ⇌ Succinate + 2-Demethylmenaquinone 8 in the cytosol. fumarate reductase (EC 1.3.99.1), encoded by WANG_RS04130 and WANG_RS10320 and WANG_RS08890.
Subsystem: Citric Acid Cycle

- Isopentenyldiphosphate + Farnesyldiphosphate → PPi + H+ + trans,trans,cis-Geranylgeranyl diphosphate in the cytosol. Farnesyl diphosphate:Isopentenyl diphosphate farnesyl cistransferase (EC 2.5.1.-), encoded by WANG_RS02470.
Subsystem: rubber biosynthesis

- Phosphoenolpyruvate + Glycerone ⇌ Pyruvate + Glycerone-phosphate in the cytosol. Phosphoenolpyruvate:glycerone phosphotransferase (EC 2.7.1.121), encoded by (WANG_RS01075 and WANG_RS11445) or (WANG_RS01075 and WANG_RS11445) or (WANG_RS01070 and WANG_RS11440) or (WANG_RS01065 and WANG_RS11435).
Subsystem: glycerol degradation V

- H2O + Cys-Gly ⇌ Glycine + L-Cysteine in the cytosol. L-cysteinylglycine dipeptidase (EC 3.4.11.1, 3.4.11.2, 3.4.11.23), encoded by WANG_RS05540 or WANG_RS02165.
- L-Glutamate + Cys-Gly → H2O + GSH in the cytosol. glutathione gamma-glutamylaminopeptidase (EC 2.3.2.2, 3.4.19.13), no gene assigned.
Subsystem: Glutathione metabolism

- NAD + 6-Phospho-D-gluconate ⇌ NADH + CO2 + D-Ribulose5-phosphate in the cytosol. rxn11040 (EC 1.1.1.343, 1.1.1.44), encoded by WANG_RS08060.
Subsystem: heterolactic fermentation

- ADP [cytosol] + Phosphate [cytosol] + 4 H+ [extracellular space] ⇌ H2O [cytosol] + ATP [cytosol] + 3 H+ [cytosol]. F(1)-ATPase (EC 3.6.3.14, 7.1.2.2), encoded by WANG_RS04880 and WANG_RS04870 and WANG_RS04860 and WANG_RS04865 and WANG_RS04875.
Subsystem: ATP biosynthesis

- H2O + Salicin-6P → D-glucose-6-phosphate + Saligenin in the cytosol. 6-phospho-beta-glucosidase, encoded by WANG_RS04225.
Subsystem: Carbohydrates and related molecules

- L-Alanine ⇌ D-Alanine in the cytosol. alanine racemase (EC 5.1.1.1), encoded by WANG_RS10165.
- ATP + 2 D-Alanine → ADP + Phosphate + H+ + Ala-Ala in the cytosol. D-AlanineD-Alanine ligase (ADP-forming) (EC 6.3.2.4), no gene assigned.
Subsystem: D-Alanine metabolism

- L-Malate ⇌ H2O + Fumarate in the cytosol. (S)-malate hydro-lyase (fumarate-forming) (EC 4.2.1.2), encoded by WANG_RS04135.
- CoA + Succinate + GTP → Phosphate + GDP + Succinyl-CoA in the cytosol. Succinate:CoA ligase (GDP-forming) (EC 6.2.1.4), no gene assigned.
Subsystem: Citrate cycle (TCA cycle)

- D-Lactate + Ubiquinone-8 → Pyruvate + Ubiquinol-8 in the cytosol. D-lactate dehydrogenase (EC 1.1.-.-, 1.1.2.4, 1.1.5.-), encoded by WANG_RS08820.
Subsystem: superpathway of methylglyoxal degradation

- NADH + H+ + Ubiquinone-8 → NAD + Ubiquinol-8 in the cytosol. dihydronicotinamide adenine dinucleotide-coenzyme Q reductase (EC 1.6.5.2, 1.6.5.3, 1.6.5.9), encoded by WANG_RS01010.
- Succinate + Ubiquinone-8 ⇌ Fumarate + Ubiquinol-8 in the cytosol. fumarate reductase complex (i.e. FRD, involved in anaerobic respiration, repressed in aerobic respiration) (EC 1.3.5.1, 1.3.99.1), encoded by WANG_RS04130 and WANG_RS10320 and WANG_RS08890.
Subsystem: aerobic respiration I (cytochrome c)

- Isopentenyldiphosphate + Geranylgeranyl diphosphate → PPi + H+ + pendp in the cytosol. geranylgeranyl-diphosphate:isopentenyl-diphosphate transtransferase (EC 2.5.1.81), encoded by WANG_RS01000.
Subsystem: ophiobolin F biosynthesis

- UDP-N-acetylglucosamine + Undecaprenylphosphate ⇌ UMP + Undecaprenyl diphospho N-acetyl-glucosamine in the cytosol. UDP-N-acetyl-D-glucosamine:undecaprenyl-phosphate N-acetyl-D-glucosamine phosphotransferase (EC 2.7.8.33), encoded by WANG_RS05325.
Subsystem: enterobacterial common antigen biosynthesis

- Isopentenyldiphosphate + pendp → PPi + H+ + all-trans-Hexaprenyl diphosphate in the cytosol. PPTT (EC 2.5.1.-, 2.5.1.33), encoded by WANG_RS01000.
Subsystem: Quinone Biosynthesis

- ATP + Glycerol ⇌ ADP + H+ + Glycerol-3-phosphate in the cytosol. ATP:glycerol 3-phosphotransferase (EC 2.7.1.30), encoded by WANG_RS07665.
- NAD + Glycerol ⇌ NADH + H+ + D-Glyceraldehyde in the cytosol. Glycerol:NAD+ oxidoreductase (EC 1.1.1.-, 1.1.1.1, 1.1.1.21), encoded by WANG_RS04290 and WANG_RS06545.
Subsystem: Glycerolipid metabolism

- Homocysteine + S-Methyl-L-methionine ⇌ 2 L-Methionine + H+ in the cytosol. S-methylmethionine homocysteine transmethylase (EC 2.1.1.10), encoded by WANG_RS03695.
Subsystem: L-methionine salvage from L-homocysteine

- Fumarate + FADH2 → FAD + Succinate + H+ in the cytosol. Succinate:(acceptor) oxidoreductase (EC 1.3.99.1), encoded by WANG_RS04130 and WANG_RS10320 and WANG_RS08890.
Subsystem: Carbon fixation pathways in prokaryotes

- H+ [extracellular space] + K+ [cytosol] ⇌ H+ [cytosol] + K+ [extracellular space]. potassium transport out via proton antiport (EC 2.A.37.-.-), encoded by WANG_RS03720.
Subsystem: Channel-type facilitator

- AMP + Triphosphate ⇌ ADP + PPi in the cytosol. adenylate kinase (Inorganic triphosphate), encoded by WANG_RS00085.
Subsystem: Nucleotide Metabolism

- Arsenite [cytosol] ⇌ Arsenite [extracellular space]. arsenite transporter via uniport, encoded by WANG_RS09035.
Subsystem: arsenic detoxification (mammals)

- S-Dihydroorotate + Ubiquinone-8 → Orotate + Ubiquinol-8 in the cytosol. (S)-dihydroorotate:quinone oxidoreductase (EC 1.3.3.1, 1.3.5.2), encoded by WANG_RS01920.
Subsystem: superpathway of histidine, purine, and pyrimidine biosynthesis

- K+ [extracellular space] ⇌ K+ [cytosol]. Potassium uptake (EC 1.A.1.-.-), encoded by WANG_RS00675.
Subsystem: Transport, Outer Membrane Porin

- ATP + Sedoheptulose7-phosphate ⇌ ADP + H+ + Sedoheptulose 1,7-bisphosphate in the cytosol. ATP:Sedoheptulose 7-phosphate 1-phosphotransferase (EC 2.7.1.11), encoded by WANG_RS03910.
Subsystem: sedoheptulose bisphosphate bypass

- NADP + D-glucose-6-phosphate ⇌ NADPH + H+ + 6-phospho-D-glucono-1-5-lactone in the cytosol. D-glucose-6-phosphate:NADP+ 1-oxidoreductase (EC 1.1.1.363, 1.1.1.49), encoded by WANG_RS00605.
Subsystem: pentose phosphate pathway (oxidative branch) I

- Phosphoenolpyruvate [cytosol] + CELB [extracellular space] ⇌ Pyruvate [cytosol] + cellobiose 6-phoshate [cytosol]. cellobiose transport via PEP:Pyr PTS, encoded by WANG_RS05570 and WANG_RS06355 and WANG_RS08660 and WANG_RS06360 and WANG_RS01150.
Subsystem: Transport, periplasmatic

- H2O + NAD + p-Hydroxybenzaldehyde → NADH + 2 H+ + 4-Hydroxybenzoate in the cytosol. 4-hydroxybenzaldehyde:NAD+ oxidoreductase (EC 1.2.1.28, 1.2.1.64), no gene assigned.
Subsystem: Toluene degradation

- NADPH + L-Glutamate + 2 H+ → H2O + NADP + L-Glutamate5-semialdehyde in the cytosol. D1-pyrroline-5-carboxylate dehydrogenase, mitochondrial, no gene assigned.
Subsystem: Proline Metabolism

- Pyruvate + Tartronate semialdehyde → 5-Dehydro-4-deoxy-D-glucarate in the cytosol. 5-Dehydro-4-deoxy-D-glucarate tartronate-semialdehyde-lyase (EC 4.1.2.20), no gene assigned.
- H+ + 5-Dehydro-4-deoxy-D-glucarate → H2O + CO2 + 2,5-Dioxopentanoate in the cytosol. 5-Dehydro-4-deoxy-D-glucarate hydro-lyase (decarboxylating) (EC 4.2.1.41), no gene assigned.
Subsystem: Ascorbate and aldarate metabolism

- Ca2+ [extracellular space] + H+ [cytosol] → Ca2+ [cytosol] + H+ [extracellular space]. calcium transport in/out via proton antiporter (EC 2.A.19.-.-), no gene assigned.
Subsystem: Transport, extracellular

- 2,3-Dihydroxy-3-methylvalerate → H2O + 3MOP in the cytosol. (R)-2,3-Dihydroxy-3-methylpentanoate hydro-lyase (EC 4.2.1.9), no gene assigned.
- Pyruvate + H+ + 2-Oxobutyrate → CO2 + 2-Aceto-2-hydroxybutanoate in the cytosol. pyruvate:2-oxobutanoate acetaldehydetransferase (decarboxylating) (EC 2.2.1.6), no gene assigned.
Subsystem: Valine, leucine and isoleucine biosynthesis

- NADH + CO2 + Isovaleryl-CoA → NAD + CoA + 4MOP in the cytosol. 4-methyl-2-oxopentanoate:NAD+ oxidoreductase (CoA-mehtylpropanoylating) (EC 1.2.1.25), no gene assigned.
Subsystem: L-leucine degradation I

- NADH + H+ + Dimethylacryloyl-CoA → NAD + Isovaleryl-CoA in the cytosol. acyl-CoA dehydrogenase (isovaleryl-CoA) (EC 1.3.99.10), no gene assigned.
Subsystem: Valine, leucine, and isoleucine metabolism

- 2 H2O + NADP + Octadecenoyl-CoA → NADPH + O2 + 2 H+ + strcoa in the cytosol. stearoyl-CoA desaturase (n-C18:0CoA -> n-C18:1CoA), no gene assigned.
Subsystem: Fatty Acid Metabolism

- Pyruvate + L-Aspartate4-semialdehyde → 2 H2O + H+ + Dihydrodipicolinate in the cytosol. L-Aspartate-4-semialdehyde hydro-lyase (adding pyruvate and cyclizing) (EC 4.2.1.52), no gene assigned.
Subsystem: L-lysine biosynthesis I

- L-Aspartate + H+ → CO2 + beta-Alanine in the cytosol. L-aspartate 1-carboxy-lyase (beta-alanine-forming) (EC 4.1.1.11, 4.1.1.15), no gene assigned.
- ATP + beta-Alanine + Pantoate → PPi + AMP + 2 H+ + PAN in the cytosol. (R)-Pantoate:beta-alanine ligase (AMP-forming) (EC 6.3.2.1), no gene assigned.
Subsystem: beta-Alanine metabolism

- 4-Oxobutanoate + Isochorismate → Pyruvate + SHCHC in the cytosol. 2-succinyl-6-hydroxy-2,4-cyclohexadiene-1-carboxylate synthase, no gene assigned.
Subsystem: Cofactor Metabolism

- NADPH + H+ + 2-Aceto-2-hydroxybutanoate → NADP + 2,3-Dihydroxy-3-methylvalerate in the cytosol. ketol-acid reductoisomerase (2-Acetolactate) (EC 1.1.1.86), no gene assigned.
Subsystem: superpathway of branched chain amino acid biosynthesis

- NADP + CO2 + NH3 + Catechol → NADPH + O2 + 3 H+ + Anthranilate in the cytosol. Anthranilate,NADPH:oxygen oxidoreductase (1,2-hydroxylating, deaminating, decarboxylating) (EC 1.14.12.1), no gene assigned.
Subsystem: Aminobenzoate degradation

- 2 H2O + 0.5 O2 + NH3 + Pyridoxal → 2 H2O2 + PM in the cytosol. pyridoxal oxidase, no gene assigned.
Subsystem: Pyridoxine Metabolism

- 1-4-Dihydroxy-2-naphthoate + Farnesylfarnesylgeraniol → CO2 + PPi + 2-Demethylmenaquinol 8 in the cytosol. 1,4-dihydroxy-2-naphthoate octaprenyltransferase (EC 2.5.1.74), no gene assigned.
- H2O + GTP → Formate + H+ + 7,8-Dihydroneopterin 3'-triphosphate in the cytosol. GTP 7,8-8,9-dihydrolase (EC 3.5.4.16), no gene assigned.
Subsystem: superpathway of chorismate metabolism